One subsystem of Results_151006_Anaerobic_0.25_iMM904_NADcorrected_1127_FTHFLm_g_m_n_c (tlawrence3/Tasmanian-Devil), a genome-scale metabolic model of Saccharomyces cerevisiae S288C: 17 reactions and 10 genes.
The model file names no subsystems; reactions are grouped by the subsystem or pathway that their identifiers have in BiGG, VMH, KEGG or MetaCyc, so a group may be only a fragment of its pathway.

- 2_Oxobutanoate + Pyruvate => S 2 Aceto 2 hydroxybutanoate + CO2 in the mitochondrion. 2 aceto 2 hydroxybutanoate synthase  mitochondrial (EC 2.2.1.6), encoded by ILV6 [YCL009C] and ILV2 [YMR108W].
- S 2 Aceto 2 hydroxybutanoate => R 2 3 Dihydroxy 3 methylpentanoate in the mitochondrion. Ketol acid reductoisomerase  2 Aceto 2 hydroxybutanoate   mitochondrial (EC 1.1.1.86), encoded by ILV5 [YLR355C].
- R 2 3 Dihydroxy 3 methylpentanoate => S 3 Methyl 2 oxopentanoate in the mitochondrion. Dihydroxy acid dehydratase  2 3 dihydroxy 3 methylpentanoate   mitochondrial (EC 4.2.1.9), encoded by ILV3 [YJR016C].
- 2_Oxoglutarate + L_Isoleucine <=> S 3 Methyl 2 oxopentanoate + L_Glutamate in the mitochondrion. Isoleucine transaminase  mitochondrial (EC 2.6.1.42), encoded by BAT1 [YHR208W].
- 2 Pyruvate => S 2 Acetolactate + CO2 in the mitochondrion. Acetolactate synthase  mitochondrial (EC 2.2.1.6), encoded by ILV6 [YCL009C] and ILV2 [YMR108W].
- S 2 Acetolactate => R 2 3 Dihydroxy 3 methylbutanoate in the mitochondrion. Acetohydroxy acid isomeroreductase  mitochondrial (EC 1.1.1.383, 1.1.1.86), encoded by ILV5 [YLR355C].
- R 2 3 Dihydroxy 3 methylbutanoate => 3 Methyl 2 oxobutanoate in the mitochondrion. Dihydroxy acid dehydratase  2 3 dihydroxy 3 methylbutanoate   mitochondrial (EC 4.2.1.9), encoded by ILV3 [YJR016C].
- 3 Methyl 2 oxobutanoate + Acetyl_CoA => 3 Carboxy 3 hydroxy 4 methylpentanoate + Coenzyme_A in the mitochondrion. 2 isopropylmalate synthase  mitochondrial (EC 2.3.3.13), encoded by LEU4 [YNL104C].
- 2_Oxoglutarate + L_Isoleucine <=> S 3 Methyl 2 oxopentanoate + L_Glutamate in the cytosol. Isoleucine transaminase (EC 2.6.1.42), encoded by BAT2 [YJR148W].
- 2_Oxoglutarate + L_Leucine <=> 4 Methyl 2 oxopentanoate + L_Glutamate in the cytosol. Leucine transaminase (EC 2.6.1.42, 2.6.1.6, 2.6.1.67), encoded by BAT2 [YJR148W].
- 2_Oxoglutarate + L_Valine <=> 3 Methyl 2 oxobutanoate + L_Glutamate in the cytosol. Valine transaminase (EC 2.6.1.42, 2.6.1.6), encoded by BAT2 [YJR148W].
- 3 Methyl 2 oxobutanoate + Acetyl_CoA => 3 Carboxy 3 hydroxy 4 methylpentanoate + Coenzyme_A in the cytosol. 2-isopropylmalate synthase (EC 2.3.3.13), encoded by LEU9 [YOR108W] or LEU4 [YNL104C].
- 2_Isopropylmaleate <=> 3 Carboxy 3 hydroxy 4 methylpentanoate in the cytosol. 2-isopropylmalate hydratase (EC 4.2.1.33), encoded by LEU1 [YGL009C].
- 3 Carboxy 2 hydroxy 4 methylpentanoate => 3 Carboxy 4 methyl 2 oxopentanoate in the cytosol. 3-isopropylmalate dehydrogenase (EC 1.1.1.85), encoded by LEU2 [YCL018W].
- 3 Carboxy 4 methyl 2 oxopentanoate => 4 Methyl 2 oxopentanoate + CO2 in the cytosol. 2-Oxo-4-methyl-3-carboxypentanoate decarboxylation (EC 1.1.1.85), encoded by BAT2 [YJR148W].
- 3 Carboxy 2 hydroxy 4 methylpentanoate <=> 2_Isopropylmaleate in the cytosol. 3-isopropylmalate dehydratase (EC 4.2.1.33), encoded by LEU1 [YGL009C].
- 2_Oxoglutarate + L_Valine => 3 Methyl 2 oxobutanoate + L_Glutamate in the mitochondrion. Valine transaminase  mitochondiral (EC 2.6.1.42, 2.6.1.6), encoded by BAT1 [YHR208W].

Subsystem: Valine, leucine, and isoleucine metabolism